Organism: Saccharomyces cerevisiae
Category: Metabolite Pathway / Metabolic

Summary
The biosynthesis of cardiolipin (CL) begins in the endoplasmic reticulum. Glycerone phosphate interacts with an NADPH resulting in the release of NADP and glycerol 3-phosphate. Glycerol 3-phosphate reacts with glycerol-3-phosphate O-acyltransferase resulting in the release of 1-acyl-sn-glycerol 3-phosphate (lysophosphatidic acid or LysoPA). The resulting compound reacts with an acyl-CoA via lysophosphatidate acyltransferase, resulting in the release of a phosphatidic acid (PA or 1,2-diacyl-sn-glycerol 3-phosphate). Phosphatidic acid is transported to the mitochondrial outer membrane. Once in, it gets transported into the mitochondrial inner membrane. The phosphatidic acid reacts with cytidine triphosphate through a phosphatidate cytidyltransferase resulting in the release of a CDP-diacylglycerol (CDP-DG). The resulting compound reacts with a glycerol 3-phosphate through a CDP-diacylglycerol-glycerol-3-phosphate 3-phosphatidyltransferase resulting in the release of cytidine monophosphate and phosphatidylglycerophosphate (PGP). PGP reacts with phosphatidylglycerophosphatase GEP4 resulting in the release of phosphatidylglycerol (PG). PG reacts with a CDP-DG through a cardiolipin synthase resulting in the release of CL and cytidine monophosphate. Cardiolipin remodelling begins with the removal of an acyl chain to form 1-monolysocardiolipin (1-MLCL) via the lipase Cld1p. This is followed by the enzyme Taz1p transferring an acyl chain from a phospholipid (e.g. phosphatidylcholine) to reform cardiolipin.

Reactions
1. Hydrogen Ion + Glycerone phosphate + NADPH => NADP + Glycerol 3-phosphate
2. (2E)-Hexadecenoyl-CoA + Glycerol 3-phosphate => Coenzyme A + 1-palmitoylglycerol 3-phosphate; catalysed by Glycerol-3-phosphate O-acyltransferase (GPT2, SCT1)
3. Palmityl-CoA + 1-palmitoylglycerol 3-phosphate => Coenzyme A + PA(12:0/14:1(9Z)); catalysed by oleoyl-CoA: lysophosphatidate acyltransferase (LOA1, ALE1, TGL4, SLC1, TGL5)
4. Transport: PA(12:0/14:1(9Z)) [Mitochondrial Outer Membrane] => PA(12:0/14:1(9Z)) [Inner Membrane]; transporter: Ups1/Mdm35p heterodimer (UPS1, MDM35)
5. Transport: PA(12:0/14:1(9Z)) [Endoplasmic Reticulum] => PA(12:0/14:1(9Z)) [Mitochondrial Outer Membrane]; transporter: ERMES COMPLEX (MMM1, MDM12, MDM10, MDM34)
6. PA(12:0/14:1(9Z)) + Cytidine triphosphate + Hydrogen Ion => CDP-DG(12:0/14:1(9Z)) + Pyrophosphate; catalysed by Phosphatidate cytidylyltransferase (CDS1, TAM41); EC 2.7.7.41
7. CDP-DG(12:0/14:1(9Z)) + Glycerol 3-phosphate => Cytidine monophosphate + PGP(16:0/16:0) + Hydrogen Ion; catalysed by CDP-diacylglycerol--glycerol-3-phosphate 3-phosphatidyltransferase (PGS1); EC 2.7.8.5
8. Water + PGP(16:0/16:0) => PG(16:0/16:0) + Phosphate; catalysed by Phosphatidylglycerophosphatase GEP4, mitochondrial (GEP4); EC 3.1.3.27
9. PG(16:0/16:0) + CDP-DG(16:1(9Z)/22:1(9Z)) => Cytidine monophosphate + Hydrogen Ion + CL(12:0/14:1(9Z)/16:1(9Z)/22:1(9Z)); catalysed by Cardiolipin synthase (CMP-forming) (CRD1); EC 2.7.8.41
10. CL(12:0/14:1(9Z)/16:1(9Z)/22:1(9Z)) => CL(12:0/14:1(9Z)/16:1(9Z)/22:1(9Z)) (the change is not specified)
11. CL(12:0/14:1(9Z)/16:1(9Z)/22:1(9Z)) => 1-MLCL(0:0/12:0/14:1(9Z)/16:1(9Z)); catalysed by lipase Cldp1 (CENPK1137D_3078)
12. 1-MLCL(0:0/12:0/14:1(9Z)/16:1(9Z)) => 2-MLCL(12:0/14:1(9Z)/16:1(9Z)/0:0)
13. 2-MLCL(12:0/14:1(9Z)/16:1(9Z)/0:0) => 2-MLCL(12:0/14:1(9Z)/16:1(9Z)/0:0) (the change is not specified)
14. 2-MLCL(12:0/14:1(9Z)/16:1(9Z)/0:0) => CL(12:0/14:1(9Z)/16:1(9Z)/22:1(9Z)); catalysed by transacylase Taz1p (CENPK1137D_1833)

Proteins
Glycerol-3-phosphate O-acyltransferase 2 (GPT2, P36148); Glycerol-3-phosphate O-acyltransferase 1 (SCT1, P32784); acyl-CoA:lyso-phospholipid acyltransferase (ALE1, Q08548); Probable 1-acyl-sn-glycerol-3-phosphate acyltransferase (SLC1, P33333); Lipase 4 (TGL4, P36165); Lysophosphatidic acid:oleoyl-CoA acyltransferase 1 (LOA1, Q06508); Lipase 5 (TGL5, Q12043); CDP-diacylglycerol--glycerol-3-phosphate 3-phosphatidyltransferase (PGS1, P25578); Phosphatidate cytidylyltransferase, mitochondrial (TAM41, P53230); Phosphatidylglycerophosphatase GEP4, mitochondrial (GEP4, P38812); Protein UPS1, mitochondrial (UPS1, Q05776); Mitochondrial distribution and morphology protein 34 (MDM34, P53083); Phosphatidate cytidylyltransferase (CDS1, P38221); Mitochondrial distribution and morphology protein 35 (MDM35, O60200); Maintenance of mitochondrial morphology protein 1 (MMM1, P41800); Mitochondrial distribution and morphology protein 10 (MDM10, P18409); Mitochondrial distribution and morphology protein 12 (MDM12, Q92328); Cardiolipin synthase (CMP-forming) (CRD1, Q07560); lipase Cldp1 (CENPK1137D_3078, N1P9W4); transacylase Taz1p (CENPK1137D_1833, N1NWI7)

Metabolites
(2E)-Hexadecenoyl-CoA; 1-MLCL(0:0/12:0/14:1(9Z)/16:1(9Z)); 1-palmitoylglycerol 3-phosphate; 2-MLCL(12:0/14:1(9Z)/16:1(9Z)/0:0); CDP-DG(12:0/14:1(9Z)); CDP-DG(16:1(9Z)/22:1(9Z)); CL(12:0/14:1(9Z)/16:1(9Z)/22:1(9Z)); Coenzyme A; Cytidine monophosphate; Cytidine triphosphate; Glycerol 3-phosphate; Glycerone phosphate; Hydrogen Ion; NADP; NADPH; PA(12:0/14:1(9Z)); PG(16:0/16:0); PGP(16:0/16:0); Palmityl-CoA; Phosphate; Pyrophosphate; Water

References
PMID 8196651, PMID 7961476, PMID 15210723, PMID 7476212, PMID 8789261, PMID 9169874, PMID 11544256, PMID 8196765, PMID 24374639, PMID 7608137, PMID 1332308, PMID 8972579, PMID 8203164

Pathway: Cardiolipin Biosynthesis CL(12:0/14:1(9Z)/16:1(9Z)/22:1(9Z)) (SMP0005887, PW006685)